# Cardiolipin Biosynthesis CL(i-12:0/i-24:0/18:2(9Z,11Z)/i-15:0) (SMP0054625, PW055533)

Organism: Homo sapiens
Category: Disease

## Description
Cardiolipin (CL) is an important component of the inner mitochondrial membrane where it constitutes about 20% of the total lipid composition. It is essential for the optimal function of numerous enzymes that are involved in mitochondrial energy metabolism. (Wikipedia) Cardiolipin biosynthesis occurs mainly in the mitochondria, but there also exists an alternative synthesis route for CDP-diacylglycerol that takes place in the endoplasmic reticulum. This second route may supplement this pathway. All membrane-localized enzymes are coloured dark green in the image. First, dihydroxyacetone phosphate (or glycerone phosphate) from glycolysis is used by the cytosolic enzyme glycerol-3-phosphate dehydrogenase [NAD(+)] to synthesize sn-glycerol 3-phosphate. Second, the mitochondrial outer membrane enzyme glycerol-3-phosphate acyltransferase esterifies an acyl-group to the sn-1 position of sn-glycerol 3-phosphate to form 1-acyl-sn-glycerol 3-phosphate (lysophosphatidic acid or LPA). Third, the enzyme 1-acyl-sn-glycerol-3-phosphate acyltransferase converts LPA into phosphatidic acid (PA or 1,2-diacyl-sn-glycerol 3-phosphate) by esterifying an acyl-group to the sn-2 position of the glycerol backbone. PA is then transferred to the inner mitochondrial membrane to continue cardiolipin synthesis. Fourth, magnesium-dependent phosphatidate cytidylyltransferase catalyzes the conversion of PA into CDP-diacylglycerol. Fifth, CDP-diacylglycerol--glycerol-3-phosphate 3-phosphatidyltransferase synthesizes phosphatidylglycerophosphate (PGP). Sixth, phosphatidylglycerophosphatase and protein-tyrosine phosphatase dephosphorylates PGP to form phosphatidylglycerol (PG). Last, cardiolipin synthase catalyzes the synthesis of cardiolipin by transferring a phosphatidyl group from a second CDP-diacylglycerol to PG. It requires a divalent metal cation cofactor. Newly synthesized cardiolipins undergo remodeling, a process carried out by the enzyme tafazzin. A mutated tafazzin gene disrupts this post-synthetic remodeling and causes Barth syndrome (BTHS), an X-linked human disease (PMID: 16973164). BTHS patients seem to lack acyl specificity and consequently, many potential cardiolipin species can exist (PMID: 16226238).

## Reactions and transport
1. NADH + Dihydroxyacetone phosphate + Hydrogen Ion => NAD + Glycerol 3-phosphate; catalyst: Glycerol-3-phosphate dehydrogenase [NAD(+)], cytoplasmic (GPD1)
2. Isododecanoyl-CoA + Glycerol 3-phosphate => Coenzyme A + LPA(i-12:0/0:0); catalyst: Glycerol-3-phosphate acyltransferase 1, mitochondrial (GPAM)
3. LPA(i-12:0/0:0) + Isotetracosanoyl-CoA => Coenzyme A + PA(i-12:0/i-24:0); catalyst: 1-acyl-sn-glycerol-3-phosphate acyltransferase epsilon (AGPAT5)
4. PA(i-12:0/i-24:0) + Cytidine triphosphate => CDP-DG(i-12:0/i-24:0) + Pyrophosphate; catalyst: Phosphatidate cytidylyltransferase 2 (CDS2); EC 2.7.7.41
5. CDP-DG(i-12:0/i-24:0) + Glycerol 3-phosphate => Cytidine monophosphate + PGP(i-12:0/i-24:0); catalyst: CDP-diacylglycerol--glycerol-3-phosphate 3-phosphatidyltransferase, mitochondrial (PGS1); EC 2.7.8.5
6. Water + PGP(i-12:0/i-24:0) => PG(i-12:0/i-24:0) + Phosphate; catalyst: Phosphatidylglycerophosphatase and protein-tyrosine phosphatase 1 (PTPMT1)
7. PG(i-12:0/i-24:0) + CDP-DG(18:2(9Z,11Z)/i-15:0) => Cytidine monophosphate + CL(i-12:0/i-24:0/18:2(9Z,11Z)/i-15:0); catalyst: Cardiolipin synthase (CRLS1)

## Linked pathways
Glycolysis via Dihydroxyacetone phosphate

## Proteins
Phosphatidate cytidylyltransferase 2 (CDS2, O95674); Cardiolipin synthase (CRLS1, Q9UJA2); CDP-diacylglycerol--glycerol-3-phosphate 3-phosphatidyltransferase, mitochondrial (PGS1, Q32NB8); Glycerol-3-phosphate acyltransferase 1, mitochondrial (GPAM, Q9HCL2); Glycerol-3-phosphate dehydrogenase [NAD(+)], cytoplasmic (GPD1, P21695); Phosphatidylglycerophosphatase and protein-tyrosine phosphatase 1 (PTPMT1, Q8WUK0); 1-acyl-sn-glycerol-3-phosphate acyltransferase epsilon (AGPAT5, Q9NUQ2)

## Metabolites
CDP-DG(18:2(9Z,11Z)/i-15:0); CDP-DG(i-12:0/i-24:0); CL(i-12:0/i-24:0/18:2(9Z,11Z)/i-15:0); Coenzyme A; Cytidine monophosphate; Cytidine triphosphate; Dihydroxyacetone phosphate; Glycerol 3-phosphate; Hydrogen Ion; Isododecanoyl-CoA; Isotetracosanoyl-CoA; LPA(i-12:0/0:0); NAD; NADH; PA(i-12:0/i-24:0); PG(i-12:0/i-24:0); PGP(i-12:0/i-24:0); Phosphate; Pyrophosphate; Water

## References
PMID 16678169, PMID 21173190, PMID 22409430, PMID 18238778, PMID 16460752, PMID 24549054, PMID 7772607, PMID 14702039, PMID 17974005